Xenobiotic tolerance in an organism or community that the file does not name
Subsystem of SRR9220002.asm1 (Gibbons-Lab/2021_microbiome_course_data), a genome-scale metabolic model of an organism or community that the file does not name. It holds 10 reactions and 1 gene.
The model file names no subsystems; reactions are grouped by the subsystem or pathway that their identifiers have in BiGG, VMH, KEGG or MetaCyc, so a group may be only a fragment of its pathway.

- H+ + 2 NADPH + 2 4 6 Trinitrotoluene -> 4 Hydroxylamino 2 6 dinitrotoluene + H2O + 2 NADP+ in the cytosol. TNT nitroreductase 4 Hydroxylamino 2 6 dinitrotoluene, encoded by k141_2_55.
- 4 Hydroxylamino 2 6 dinitrotoluene + 2 4 6 trinitrotoluene Meisenheimer dihydride complex -> N N bis 3 5 dinitrotolyl amine + H2O + Nitrite in the cytosol. 2 4 6 dinitrotoluene meisenheimer dihydrideTNT derived hydroxylamines condensation, spontaneous (no gene).
- N N bis 3 5 dinitrotolyl amine [cytosol] + H+ [periplasm] -> N N bis 3 5 dinitrotolyl amine [extracellular space] + H+ [cytosol]. N N bis 3 5 dinitrotolyl  amine extrusion pump, no gene assigned.
- H+ + 2 NADH + 2 4 6 Trinitrotoluene -> 4 Hydroxylamino 2 6 dinitrotoluene + H2O + 2 NAD+ in the cytosol. TNT nitroreductase 4 Hydroxylamino 2 6 dinitrotoluene, encoded by k141_2_55.
- H+ + 2 NADPH + 2 4 6 Trinitrotoluene -> 2 Hydroxylamino 4 6 dinitrotoluene + H2O + 2 NADP+ in the cytosol. TNT nitroreductase 2 Hydroxylamino 4 6 dinitrotoluene, encoded by k141_2_55.
- 2 Hydroxylamino 4 6 dinitrotoluene + 2 4 6 trinitrotoluene Meisenheimer dihydride complex -> N 2 methyl 3 5 dinitrophenyl 4 methyl 3 5 dinitroaniline + H2O + Nitrite in the cytosol. 2 4 6 dinitrotoluene meisenheimer dihydrideTNT derived hydroxylamines condensation, spontaneous (no gene).
- N 2 methyl 3 5 dinitrophenyl 4 methyl 3 5 dinitroaniline [cytosol] + H+ [periplasm] -> N 2 methyl 3 5 dinitrophenyl 4 methyl 3 5 dinitroaniline [extracellular space] + H+ [cytosol]. N  2 methyl 3 5 dinitrophenyl  4 methyl 3 5 dinitroaniline extrusion pump, no gene assigned.
- H+ + 2 NADH + 2 4 6 Trinitrotoluene -> 2 Hydroxylamino 4 6 dinitrotoluene + H2O + 2 NAD+ in the cytosol. TNT nitroreductase 2 Hydroxylamino 4 6 dinitrotoluene, encoded by k141_2_55.
- H+ + NADPH + 2 2 4 6 Trinitrotoluene -> NADP+ + 2 2 4 6 Trinitrotoluene Meisenheimer monohydride complex in the cytosol. TNT nitroreductase Meisenheimer monohydride complex forming, encoded by k141_2_55.
- H+ + NADPH + 2 2 4 6 Trinitrotoluene Meisenheimer monohydride complex -> NADP+ + 2 2 4 6 trinitrotoluene Meisenheimer dihydride complex in the cytosol. TNT nitroreductase Meisenheimer dihydride complex forming, encoded by k141_2_55.